One subsystem of KBase model GCF_000178975.2, a genome-scale metabolic model of Granulicella tundricola MP5ACTX9: 5 reactions and 5 genes.
The model file names no subsystems; reactions are grouped by the subsystem or pathway that their identifiers have in BiGG, VMH, KEGG or MetaCyc, so a group may be only a fragment of its pathway.

reaction | equation | compartment | EC | gene rule | PMID
glycine oxidase | Glycine -> 3 H+ + Iminoglycine | cytosol | 1.4.3.19 | ACIX9_RS05125 | -
1-Deoxy-D-xylulose-5-phosphate pyruvate-lyase (carboxylating) | Pyruvate + H+ + Glyceraldehyde3-phosphate -> CO2 + 1-deoxy-D-xylulose5-phosphate | cytosol | 2.2.1.7 | ACIX9_RS13650 | -
ATP:4-amino-2-methyl-5-phosphomethylpyrimidine phosphotransferase | ATP + H+ + 4-Amino-5-phosphomethyl-2-methylpyrimidine -> ADP + 4-Amino-2-methyl-5-diphosphomethylpyrimidine | cytosol | 2.7.4.7 | - | -
2-methyl-4-amino-5-hydroxymethylpyrimidine-diphosphate:4-methyl-5-(2-phosphoethyl)-thiazole 2-methyl-4-aminopyridine-5-methenyltransferase | 4-Methyl-5--2-phosphoethyl-thiazole + 4-Amino-2-methyl-5-diphosphomethylpyrimidine <-> PPi + Thiamine phosphate | cytosol | 2.5.1.3 | ACIX9_RS17415 and ACIX9_RS09450 | -
ATP:thiamin-phosphate phosphotransferase | ATP + H+ + Thiamine phosphate <-> ADP + TPP | cytosol | 2.7.4.16 | ACIX9_RS14270 | -

Subsystem: Thiamine metabolism